One subsystem of AGORA2 Klebsiella pneumoniae subsp pneumoniae KPNIH20, a genome-scale metabolic model of Klebsiella pneumoniae subsp pneumoniae KPNIH20, version 2.01: 15 reactions and 22 genes.
Reactions are grouped by the subsystem they have in other AGORA2 strains.

reaction | equation | compartment | EC | gene rule | PMID
5aizc decarboxylase | 5-amino-1-(5-phospho-D-ribosyl)imidazole-4-carboxylate + H+ -> 5-amino-1-(5-phospho-D-ribosyl)imidazole + CO2 | cytoplasm | 4.1.1.21 | (KPNIH20_RS23815 and KPNIH20_RS23820) or KPNIH20_RS23815 or KPNIH20_RS23820 | -
5-Hydroxyisourate amidohydrolase | 5-Hydroxyisourate + H2O <-> 5-Hydroxy-2-oxo-4-ureido-2,5-dihydro-1H-imidazole-5-carboxylate + H+ | cytoplasm | - | WP_004152268.1 or WP_002898996.1 or KPNIH20_RS15535 | -
Adenosine Deaminase | Adenosine + H2O + H+ -> Inosine + Ammonium | cytoplasm | 3.5.4.4 | KPNIH20_RS11365 or WP_004151209.1 | -
Purine-Nucleoside Phosphorylase (Inosine) | Inosine + phosphate <-> Hypoxanthine + alpha-D-Ribose 1-phosphate | cytoplasm | 2.4.2.1, 2.4.2.15 | KPNIH20_RS20680 or WP_002887789.1 | -
Purine-Nucleoside Phosphorylase (Deoxyinosine) | Deoxyinosine + phosphate <-> 2-Deoxy-D-ribose 1-phosphate + Hypoxanthine | cytoplasm | 2.4.2.1, 2.4.2.4 | KPNIH20_RS20680 or WP_002887789.1 | -
Purine-Nucleoside Phosphorylase (Deoxyadenosine) | 2-deoxyadenosine + phosphate <-> 2-Deoxy-D-ribose 1-phosphate + Adenine | cytoplasm | 2.4.2.1 | KPNIH20_RS20680 or WP_002887789.1 | -
Purine-Nucleoside Phosphorylase (Deoxyguanosine) | Deoxyguanosine + phosphate <-> 2-Deoxy-D-ribose 1-phosphate + Guanine | cytoplasm | 2.4.2.1, 2.4.2.4 | KPNIH20_RS20680 or WP_002887789.1 | -
Guanine Deaminase | Guanine + H2O + H+ -> Ammonium + Xanthine | cytoplasm | 3.5.4.3 | KPNIH20_RS08885 or WP_002905525.1 or WP_004151209.1 or KPNIH20_RS11365 | -
Xanthine phosphoribosyltransferase, reversible | Diphosphate + Xanthosine 5-phosphate <-> 5-Phospho-alpha-D-ribose 1-diphosphate + Xanthine | cytoplasm | 2.4.2.22, 2.4.2.8 | KPNIH20_RS08170 or KPNIH20_RS22660 or WP_002889733.1 | -
Purine-Nucleoside Phosphorylase (Guanosine) | Guanosine + phosphate <-> Guanine + alpha-D-Ribose 1-phosphate | cytoplasm | 2.4.2.1, 2.4.2.15 | KPNIH20_RS20680 or WP_002887789.1 | -
Purine nucleoside:orthophosphate ribosyltransferase | Nebularine + phosphate <-> Purine + alpha-D-Ribose 1-phosphate | cytoplasm | - | WP_002887789.1 | -
adenosine hydrolase | Adenosine + H2O -> Adenine + D-ribose | cytoplasm | 3.2.2.8 | KPNIH20_RS11605 or KPNIH20_RS20485 or KPNIH20_RS02190 or WP_004151492.1 | -
allantoinase | Allantoin + H2O -> allantoate + H+ | cytoplasm | 3.5.2.5 | WP_002905520.1 | -
Allantoate amidinohydrolase | allantoate + H2O <-> (-)-Ureidoglycolate + Urea | cytoplasm | 3.5.3.4 | WP_004151698.1 | -
5-Nucleotidase (IMP) | H2O + IMP -> Inosine + phosphate | cytoplasm | 3.1.3.5, 3.1.3.99 | KPNIH20_RS09250 or KPNIH20_RS23740 | -

Genes: KPNIH20_RS23815, KPNIH20_RS23820, WP_004152268.1, WP_002898996.1, KPNIH20_RS15535, KPNIH20_RS11365, WP_004151209.1, KPNIH20_RS11605, KPNIH20_RS20485, KPNIH20_RS02190, WP_004151492.1, WP_004151698.1, WP_002905520.1, KPNIH20_RS08885, WP_002905525.1, KPNIH20_RS09250, KPNIH20_RS23740, WP_002887789.1, KPNIH20_RS20680, KPNIH20_RS08170, KPNIH20_RS22660, WP_002889733.1

Subsystem: Purine catabolism